ecModel_batch (SysBioChalmers/EnzymeConstrained_humanModels): Alanine, aspartate and glutamate metabolism
Organism: Homo sapiens
97 reactions and 40 genes.

1. (No1)
   1-pyrroline-5-carboxylate [mitochondria] + 2 H2O [mitochondria] + NAD+ [mitochondria] + 2.3148e-05 prot_P30038 [extracellular] -> glutamate [mitochondria] + H+ [mitochondria] + NADH [mitochondria]
   Genes: ALDH4A1

2. (reversible) (arm)
   glutamate + H2O + NAD+ -> pmet_HMR_3802_REV  (mitochondria)
   Genes: GLUD1 or GLUD2

3. (reversible) (No1)
   3.3467e-06 prot_P00367 [extracellular] + pmet_HMR_3802_REV [mitochondria] -> AKG [mitochondria] + 2 H+ [mitochondria] + NADH [mitochondria] + NH3 [mitochondria]
   Genes: GLUD1

4. (arm)
   AKG + 2 H+ + NADH + NH3 -> pmet_HMR_3802  (mitochondria)
   Genes: GLUD1 or GLUD2

5. (No1)
   pmet_HMR_3802 [mitochondria] + 2.1368e-06 prot_P00367 [extracellular] -> glutamate [mitochondria] + H2O [mitochondria] + NAD+ [mitochondria]
   Genes: GLUD1

6. (reversible) (arm)
   glutamate + H2O + NADP+ -> pmet_HMR_3804_REV  (mitochondria)
   Genes: GLUD1 or GLUD2

7. (reversible) (No1)
   6.9514e-07 prot_P00367 [extracellular] + pmet_HMR_3804_REV [mitochondria] -> AKG [mitochondria] + 2 H+ [mitochondria] + NADPH [mitochondria] + NH3 [mitochondria]
   Genes: GLUD1

8. (arm)
   AKG + 2 H+ + NADPH + NH3 -> pmet_HMR_3804  (mitochondria)
   Genes: GLUD1 or GLUD2

9. (No1)
   7.1685e-07 prot_P00367 [extracellular] + pmet_HMR_3804 [mitochondria] -> glutamate [mitochondria] + H2O [mitochondria] + NADP+ [mitochondria]
   Genes: GLUD1

10. (reversible) (No1)
   glutamate [mitochondria] + OAA [mitochondria] + 6.3131e-07 prot_P00505 [extracellular] -> AKG [mitochondria] + aspartate [mitochondria]
   Genes: GOT2

11. (No1)
   AKG [mitochondria] + aspartate [mitochondria] + 6.3131e-07 prot_P00505 [extracellular] -> glutamate [mitochondria] + OAA [mitochondria]
   Genes: GOT2

12. (reversible) (No1)
   glutamate [mitochondria] + pyruvate [mitochondria] + 3.215e-05 prot_Q8TD30 [extracellular] -> AKG [mitochondria] + alanine [mitochondria]
   Genes: GPT2

13. (No1)
   3-sulfinoalanine [mitochondria] + AKG [mitochondria] + H+ [mitochondria] + 6.3131e-07 prot_P00505 [extracellular] -> 3-sulfinylpyruvic acid [mitochondria] + glutamate [mitochondria]
   Genes: GOT2

14. (reversible) (No1)
   glutamate [mitochondria] + succinate semialdehyde [mitochondria] + 9.5238e-06 prot_P80404 [extracellular] -> 4-aminobutyrate [mitochondria] + AKG [mitochondria]
   Genes: ABAT

15. (No1)
   4-aminobutyrate [mitochondria] + AKG [mitochondria] + 9.5238e-06 prot_P80404 [extracellular] -> glutamate [mitochondria] + succinate semialdehyde [mitochondria]
   Genes: ABAT

16. (No1)
   H2O [mitochondria] + NADP+ [mitochondria] + succinate semialdehyde [mitochondria] + 1.1804e-07 prot_P00338 [extracellular] -> 2 H+ [mitochondria] + NADPH [mitochondria] + succinate [mitochondria]
   Genes: LDHA

17. (arm)
   H2O + NAD+ + succinate semialdehyde -> pmet_HMR_4285  (mitochondria)
   Genes: ALDH5A1 or KIAA0319

18. (No1)
   pmet_HMR_4285 [mitochondria] + 4.0258e-06 prot_P51649 [extracellular] -> 2 H+ [mitochondria] + NADH [mitochondria] + succinate [mitochondria]
   Genes: ALDH5A1

19. (No2)
   pmet_HMR_4285 [mitochondria] + 4.0258e-06 prot_Q5VV43 [extracellular] -> 2 H+ [mitochondria] + NADH [mitochondria] + succinate [mitochondria]
   Genes: KIAA0319

20. (No1)
   AKG [mitochondria] + alanine [mitochondria] + 2.4719e-06 prot_Q8TD30 [extracellular] -> glutamate [mitochondria] + pyruvate [mitochondria]
   Genes: GPT2

21. (arm)
   glutamine + pyruvate -> pmet_HMR_4197  (mitochondria)
   Genes: AADAT or KYAT3

22. (No1)
   pmet_HMR_4197 [mitochondria] + 9.5785e-06 prot_Q8N5Z0 [extracellular] -> 2-oxoglutaramate [mitochondria] + alanine [mitochondria]
   Genes: AADAT

23. (No1)
   2-oxoglutaramate [mitochondria] + H2O [mitochondria] + 1.5873e-05 prot_Q9NQR4 [extracellular] -> AKG [mitochondria] + H+ [mitochondria] + NH3 [mitochondria]
   Genes: NIT2

24. (arm)
   AKG + tyrosine -> pmet_HMR_6780  (mitochondria)
   Genes: GOT2 or TAT

25. (No1)
   6.3131e-07 prot_P00505 [extracellular] + pmet_HMR_6780 [mitochondria] -> 4-hydroxyphenylpyruvate [mitochondria] + glutamate [mitochondria]
   Genes: GOT2

26. (No2)
   pmet_HMR_6780 [mitochondria] + 3.3467e-06 prot_P17735 [extracellular] -> 4-hydroxyphenylpyruvate [mitochondria] + glutamate [mitochondria]
   Genes: TAT

27. (No2)
   pmet_HMR_4197 [mitochondria] + 9.5785e-06 prot_Q6YP21 [extracellular] -> 2-oxoglutaramate [mitochondria] + alanine [mitochondria]
   Genes: KYAT3

28. (No1)
   acetyl-CoA [mitochondria] + aspartate [mitochondria] + 0.039124 prot_Q8N9F0 [extracellular] -> CoA [mitochondria] + H+ [mitochondria] + N-acetyl-L-aspartate [mitochondria]
   Genes: ASPNAT

29. (No2)
   7.1685e-07 prot_P49448 [extracellular] + pmet_HMR_3804 [mitochondria] -> glutamate [mitochondria] + H2O [mitochondria] + NADP+ [mitochondria]
   Genes: GLUD2

30. (reversible) (No2)
   6.9514e-07 prot_P49448 [extracellular] + pmet_HMR_3804_REV [mitochondria] -> AKG [mitochondria] + 2 H+ [mitochondria] + NADPH [mitochondria] + NH3 [mitochondria]
   Genes: GLUD2

31. (No2)
   pmet_HMR_3802 [mitochondria] + 2.1368e-06 prot_P49448 [extracellular] -> glutamate [mitochondria] + H2O [mitochondria] + NAD+ [mitochondria]
   Genes: GLUD2

32. (reversible) (No2)
   3.3467e-06 prot_P49448 [extracellular] + pmet_HMR_3802_REV [mitochondria] -> AKG [mitochondria] + 2 H+ [mitochondria] + NADH [mitochondria] + NH3 [mitochondria]
   Genes: GLUD2

33. (No1)
   GSSG [mitochondria] + H+ [mitochondria] + NADPH [mitochondria] + 1.3228e-06 prot_P00390 [extracellular] -> 2 GSH [mitochondria] + NADP+ [mitochondria]
   Genes: GSR

34. (No1)
   2 ATP [mitochondria] + CO2 [mitochondria] + H2O [mitochondria] + NH3 [mitochondria] + 4.8478e-05 prot_P31327 [extracellular] -> 2 ADP [mitochondria] + carbamoyl-phosphate [mitochondria] + 2 H+ [mitochondria] + Pi [mitochondria]
   Genes: CPS1

35. (No1)
   2 ATP [mitochondria] + HCO3- [mitochondria] + NH3 [mitochondria] + 4.8478e-05 prot_P31327 [extracellular] -> 2 ADP [mitochondria] + carbamoyl-phosphate [mitochondria] + H+ [mitochondria] + Pi [mitochondria]
   Genes: CPS1

36. (No1)
   glutamine [mitochondria] + H2O [mitochondria] + 1.2626e-05 prot_O94925 [extracellular] -> glutamate [mitochondria] + H+ [mitochondria] + NH3 [mitochondria]
   Genes: GLS

37. (No1)
   GSSG [cytosol] + H+ [cytosol] + NADPH [cytosol] + 1.3228e-06 prot_P00390 [extracellular] -> 2 GSH [cytosol] + NADP+ [cytosol]
   Genes: GSR

38. (arm)
   5-oxoproline + GSH -> pmet_HMR_6972  (cytosol)
   Genes: GGCT or GGACT

39. (No1)
   1.5179e-05 prot_O75223 [extracellular] + pmet_HMR_6972 [cytosol] -> gamma-glutamylglutathione [cytosol]
   Genes: GGCT

40. (reversible) (arm)
   gamma-glutamylglutathione -> pmet_HMR_6972_REV  (cytosol)
   Genes: GGCT or GGACT

41. (reversible) (No1)
   1.5179e-05 prot_O75223 [extracellular] + pmet_HMR_6972_REV [cytosol] -> 5-oxoproline [cytosol] + GSH [cytosol]
   Genes: GGCT

42. (arm)
   (S)-2-aminobutanoate + 5-oxoproline -> pmet_HMR_6971  (cytosol)
   Genes: GGCT or GGACT

43. (No1)
   pmet_HMR_6971 [cytosol] + 1.5179e-05 prot_O75223 [extracellular] -> gamma-L-glutamyl-L-alpha-aminobutyrate [cytosol]
   Genes: GGCT

44. (reversible) (arm)
   gamma-L-glutamyl-L-alpha-aminobutyrate -> pmet_HMR_6971_REV  (cytosol)
   Genes: GGCT or GGACT

45. (reversible) (No1)
   1.5179e-05 prot_O75223 [extracellular] + pmet_HMR_6971_REV [cytosol] -> (S)-2-aminobutanoate [cytosol] + 5-oxoproline [cytosol]
   Genes: GGCT

46. (No1)
   (S)-2-aminobutanoate [cytosol] + AKG [cytosol] + 2.4719e-06 prot_P24298 [extracellular] -> 2-oxobutyrate [cytosol] + glutamate [cytosol]
   Genes: GPT

47. (reversible) (No1)
   2-oxobutyrate [cytosol] + glutamate [cytosol] + 2.4719e-06 prot_P24298 [extracellular] -> (S)-2-aminobutanoate [cytosol] + AKG [cytosol]
   Genes: GPT

48. (arm)
   AKG + aspartate -> pmet_HMR_3829  (cytosol)
   Genes: GOT1 or GOT1L1

49. (No1)
   pmet_HMR_3829 [cytosol] + 8.6266e-07 prot_P17174 [extracellular] -> glutamate [cytosol] + OAA [cytosol]
   Genes: GOT1

50. (arm)
   ATP + glutamate + NH3 -> pmet_HMR_3890  (cytosol)
   Genes: GLUL or LGSN

51. (No1)
   pmet_HMR_3890 [cytosol] + 5.2709e-06 prot_P15104 [extracellular] -> ADP [cytosol] + glutamine [cytosol] + Pi [cytosol]
   Genes: GLUL

52. (No1)
   glutamine [cytosol] + H2O [cytosol] + 1.2626e-05 prot_Q9UI32 [extracellular] -> glutamate [cytosol] + H+ [cytosol] + NH3 [cytosol]
   Genes: GLS2

53. (arm)
   glutamate + H+ -> pmet_HMR_4690  (cytosol)
   Genes: GAD1 or GAD2

54. (No1)
   pmet_HMR_4690 [cytosol] + 3.6075e-05 prot_Q99259 [extracellular] -> 4-aminobutyrate [cytosol] + CO2 [cytosol]
   Genes: GAD1

55. (No2)
   pmet_HMR_4690 [cytosol] + 3.6075e-05 prot_Q05329 [extracellular] -> 4-aminobutyrate [cytosol] + CO2 [cytosol]
   Genes: GAD2

56. (reversible) (arm)
   glutamate + OAA -> pmet_HMR_3829_REV  (cytosol)
   Genes: GOT1 or GOT1L1

57. (reversible) (No1)
   8.6266e-07 prot_P17174 [extracellular] + pmet_HMR_3829_REV [cytosol] -> AKG [cytosol] + aspartate [cytosol]
   Genes: GOT1

58. (No1)
   AKG [cytosol] + alanine [cytosol] + 2.4719e-06 prot_P24298 [extracellular] -> glutamate [cytosol] + pyruvate [cytosol]
   Genes: GPT

59. (reversible) (No1)
   glutamate [cytosol] + pyruvate [cytosol] + 3.215e-05 prot_P24298 [extracellular] -> AKG [cytosol] + alanine [cytosol]
   Genes: GPT

60. (reversible)
   alanine -> D-alanine  (cytosol)
   Genes: PLPBP

61. HMR_7642
   D-alanine -> alanine  (cytosol)
   Genes: PLPBP

62. (No1)
   glutamine [cytosol] + pyruvate [cytosol] + 9.5785e-06 prot_Q16773 [extracellular] -> 2-oxoglutaramate [cytosol] + alanine [cytosol]
   Genes: KYAT1

63. (No1)
   2-oxoglutaramate [cytosol] + H2O [cytosol] + 1.5873e-05 prot_Q9NQR4 [extracellular] -> AKG [cytosol] + H+ [cytosol] + NH3 [cytosol]
   Genes: NIT2

64. (No1)
   aspartate [cytosol] + ATP [cytosol] + citrulline [cytosol] + 2.145e-05 prot_P00966 [extracellular] -> AMP [cytosol] + argininosuccinate [cytosol] + H+ [cytosol] + PPi [cytosol]
   Genes: ASS1

65. (reversible) (arm)
   argininosuccinate -> pmet_HMR_3813_REV  (cytosol)
   Genes: ASL or CRCP

66. (reversible) (No1)
   8.4688e-05 prot_P04424 [extracellular] + pmet_HMR_3813_REV [cytosol] -> arginine [cytosol] + fumarate [cytosol]
   Genes: ASL

67. (arm)
   arginine + fumarate -> pmet_HMR_3813  (cytosol)
   Genes: ASL or CRCP

68. (No1)
   pmet_HMR_3813 [cytosol] + 8.0515e-06 prot_P04424 [extracellular] -> argininosuccinate [cytosol]
   Genes: ASL

69. (No2)
   pmet_HMR_3813 [cytosol] + 8.0515e-06 prot_O75575 [extracellular] -> argininosuccinate [cytosol]
   Genes: CRCP

70. (reversible) (No2)
   8.4688e-05 prot_O75575 [extracellular] + pmet_HMR_3813_REV [cytosol] -> arginine [cytosol] + fumarate [cytosol]
   Genes: CRCP

71. (No1)
   aspartate [cytosol] + 1.3603e-06 prot_P07954 [extracellular] -> fumarate [cytosol] + H+ [cytosol] + NH3 [cytosol]
   Genes: FH

72. (No1)
   aspartate [cytosol] + ATP [cytosol] + glutamine [cytosol] + H2O [cytosol] + 0.0001634 prot_P08243 [extracellular] -> AMP [cytosol] + asparagine [cytosol] + glutamate [cytosol] + H+ [cytosol] + PPi [cytosol]
   Genes: ASNS

73. (arm)
   asparagine + H2O -> pmet_HMR_4172  (cytosol)
   Genes: ASRGL1 or ASPG

74. (No1)
   8.7078e-05 prot_Q7L266 [extracellular] + pmet_HMR_4172 [cytosol] -> aspartate [cytosol] + H+ [cytosol] + NH3 [cytosol]
   Genes: ASRGL1

75. (No2)
   7.5075e-06 prot_Q86U10 [extracellular] + pmet_HMR_4172 [cytosol] -> aspartate [cytosol] + H+ [cytosol] + NH3 [cytosol]
   Genes: ASPG

76. (reversible) (arm)
   acetate + asparagine -> pmet_HMR_6969_REV  (cytosol)
   Genes: ASPA or ACY3

77. (reversible) (No1)
   2.3946e-06 prot_P45381 [extracellular] + pmet_HMR_6969_REV [cytosol] -> H2O [cytosol] + N-acetyl-L-asparagine [cytosol]
   Genes: ASPA

78. (arm)
   H2O + N-acetyl-L-asparagine -> pmet_HMR_6969  (cytosol)
   Genes: ASPA or ACY3

79. (No1)
   pmet_HMR_6969 [cytosol] + 2.3946e-06 prot_P45381 [extracellular] -> acetate [cytosol] + asparagine [cytosol]
   Genes: ASPA

80. (No2)
   pmet_HMR_6969 [cytosol] + 9.1676e-05 prot_Q96HD9 [extracellular] -> acetate [cytosol] + asparagine [cytosol]
   Genes: ACY3

81. (reversible) (No2)
   9.1676e-05 prot_Q96HD9 [extracellular] + pmet_HMR_6969_REV [cytosol] -> H2O [cytosol] + N-acetyl-L-asparagine [cytosol]
   Genes: ACY3

82. (reversible) (No2)
   2.2474e-07 prot_Q8NHS2 [extracellular] + pmet_HMR_3829_REV [cytosol] -> AKG [cytosol] + aspartate [cytosol]
   Genes: GOT1L1

83. (No2)
   pmet_HMR_3890 [cytosol] + 5.2709e-06 prot_Q5TDP6 [extracellular] -> ADP [cytosol] + glutamine [cytosol] + Pi [cytosol]
   Genes: LGSN

84. (No2)
   pmet_HMR_3829 [cytosol] + 2.2474e-07 prot_Q8NHS2 [extracellular] -> glutamate [cytosol] + OAA [cytosol]
   Genes: GOT1L1

85. (reversible) (No2)
   1.5179e-05 prot_Q9BVM4 [extracellular] + pmet_HMR_6971_REV [cytosol] -> (S)-2-aminobutanoate [cytosol] + 5-oxoproline [cytosol]
   Genes: GGACT

86. (No2)
   pmet_HMR_6971 [cytosol] + 1.5179e-05 prot_Q9BVM4 [extracellular] -> gamma-L-glutamyl-L-alpha-aminobutyrate [cytosol]
   Genes: GGACT

87. (reversible) (No2)
   1.5179e-05 prot_Q9BVM4 [extracellular] + pmet_HMR_6972_REV [cytosol] -> 5-oxoproline [cytosol] + GSH [cytosol]
   Genes: GGACT

88. (No2)
   1.5179e-05 prot_Q9BVM4 [extracellular] + pmet_HMR_6972 [cytosol] -> gamma-glutamylglutathione [cytosol]
   Genes: GGACT

89. (No1)
   D-aspartate [peroxisome] + H2O [peroxisome] + O2 [peroxisome] + 4.3745e-07 prot_Q99489 [extracellular] -> H+ [peroxisome] + H2O2 [peroxisome] + NH3 [peroxisome] + OAA [peroxisome]
   Genes: DDO

90. (arm)
   H2O + N-acetyl-L-aspartate -> pmet_HMR_8628  (cytosol)
   Genes: ASPA or ACY3

91. (No1)
   2.3946e-06 prot_P45381 [extracellular] + pmet_HMR_8628 [cytosol] -> acetate [cytosol] + aspartate [cytosol]
   Genes: ASPA

92. (No2)
   9.1676e-05 prot_Q96HD9 [extracellular] + pmet_HMR_8628 [cytosol] -> acetate [cytosol] + aspartate [cytosol]
   Genes: ACY3

93. (arm)
   asparagine + H2O -> pmet_HMR_3862  (mitochondria)
   Genes: ASRGL1 or ASPG

94. (No1)
   pmet_HMR_3862 [mitochondria] + 8.7078e-05 prot_Q7L266 [extracellular] -> aspartate [mitochondria] + H+ [mitochondria] + NH3 [mitochondria]
   Genes: ASRGL1

95. (No2)
   pmet_HMR_3862 [mitochondria] + 7.5075e-06 prot_Q86U10 [extracellular] -> aspartate [mitochondria] + H+ [mitochondria] + NH3 [mitochondria]
   Genes: ASPG

96. (No1)
   CoA [mitochondria] + H+ [mitochondria] + N-acetyl-L-asparagine [mitochondria] + 7.2117e-05 prot_Q8N159 [extracellular] -> acetyl-CoA [mitochondria] + asparagine [mitochondria]
   Genes: NAGS

97. (reversible) (No1)
   acetyl-CoA [mitochondria] + asparagine [mitochondria] + 7.2117e-05 prot_Q8N159 [extracellular] -> CoA [mitochondria] + H+ [mitochondria] + N-acetyl-L-asparagine [mitochondria]
   Genes: NAGS